A KEGG organism pathway
Organism: Brucella suis bv. 2 PT09143 (Prokaryotes > Bacteria > Alphaproteobacteria > Brucella)
Derived from the reference map by orthology, which does not show that the pathway is active here.

## Reaction sequence 1
1) L-Glutamate => gamma-L-Glutamyl-L-cysteine. ATP + L-Glutamate + L-Cysteine <=> ADP + Orthophosphate + gamma-L-Glutamyl-L-cysteine (R00894, EC 6.3.2.2). Catalysed by glutamate---cysteine ligase: BSPT1_II0699.
2) gamma-L-Glutamyl-L-cysteine => Glutathione. ATP + gamma-L-Glutamyl-L-cysteine + Glycine <=> ADP + Orthophosphate + Glutathione (R00497, EC 6.3.2.3). Catalysed by glutathione synthase: gshB (BSPT1_I1946).

## Further reactions
5-Oxoproline => L-Glutamate. ATP + 5-Oxoproline + 2 H2O <=> ADP + Orthophosphate + L-Glutamate (R00251, EC 3.5.2.9). Catalysed by 5-oxoprolinase (ATP-hydrolysing): BSPT1_II0618.
NADPH + Glutathione disulfide => NADP+ + Glutathione. 2 Glutathione + NADP+ <=> Glutathione disulfide + NADPH + H+ (R00115, EC 1.8.1.7). Catalysed by glutathione reductase (NADPH): gor (BSPT1_I0703).
Cys-Gly => Glycine + L-Cysteine. Cys-Gly + H2O <=> L-Cysteine + Glycine (R00899, EC 3.4.11.1, 3.4.11.2). Catalysed by leucyl aminopeptidase: pepA (BSPT1_I1031), pepB (BSPT1_I1996); aminopeptidase N: BSPT1_I1099.
RX + Glutathione => R-S-Glutathione. RX + Glutathione <=> Halide + R-S-Glutathione (R03522, EC 2.5.1.18). Catalysed by glutathione S-transferase: BSPT1_I1017, BSPT1_I1526, BSPT1_II0995, BSPT1_II0953, BSPT1_I0764.
R-S-Cysteinylglycine => S-Substituted L-cysteine + Glycine. R-S-Cysteinylglycine + H2O <=> S-Substituted L-cysteine + Glycine (R04951, EC 3.4.11.1, 3.4.11.2). Catalysed by leucyl aminopeptidase: pepA, pepB; aminopeptidase N: BSPT1_I1099.
Glutathione <=> Cys-Gly + 5-Oxoproline (R11861, EC 4.3.2.7). Catalysed by glutathione-specific gamma-glutamylcyclotransferase: BSPT1_I1807.
Glutathione => Glutathione disulfide. 2 Glutathione + ROOH <=> Glutathione disulfide + H2O + ROH (R12578, EC 1.11.1.27). Catalysed by glutaredoxin/glutathione-dependent peroxiredoxin: BSPT1_I1239.
NADP+ => NADPH. Isocitrate + NADP+ <=> 2-Oxoglutarate + CO2 + NADPH + H+ (R00267, EC 1.1.1.42). Catalysed by isocitrate dehydrogenase: BSPT1_I0511.
NADP+ => NADPH. 6-Phospho-D-gluconate + NADP+ <=> D-Ribulose 5-phosphate + CO2 + NADPH + H+ (R01528, EC 1.1.1.44). Catalysed by 6-phosphogluconate dehydrogenase: gnd (BSPT1_II0076).
NADP+ => NADPH. beta-D-Glucose 6-phosphate + NADP+ <=> D-Glucono-1,5-lactone 6-phosphate + NADPH + H+ (R02736, EC 1.1.1.363, 1.1.1.49). Catalysed by glucose-6-phosphate 1-dehydrogenase: zwf (BSPT1_II0715).
L-Ornithine => Putrescine. L-Ornithine <=> Putrescine + CO2 (R00670, EC 4.1.1.17). Catalysed by ornithine decarboxylase: BSPT1_II0065.

The pathway described above: Glutathione metabolism - Brucella suis bv. 2 PT09143
KEGG pathway bsup00480
Class: Metabolism > Metabolism of other amino acids

## Modules complete in this genome
Glutathione biosynthesis, glutamate => glutathione (M00118)
